AGORA2 Enterococcus faecium E1578: Methionine and cysteine metabolism
Organism: Enterococcus faecium E1578
12 reactions and 19 genes.

- S-Adenosyl-L-homocysteine + Water ⇌ Adenine + S-Ribosyl-L-homocysteine in the cytosol. S-adenosylhomocysteine nucleosidase reversible (EC 3.2.2.9), encoded by OIC_RS08275 and OIC_RS08275. MetaNetX MNXR579.
- S-Ribosyl-L-homocysteine → 4,5-dihydroxy-2,3-pentanedione + L-homocysteine in the cytosol. S-ribosylhomocysteine cleavage enzyme (EC 4.4.1.21), encoded by OIC_RS07940. MetaNetX MNXR4623.
- L-homocysteine + L-serine → L-cystathionine + Water in the cytosol. Cystathionine Beta-Synthase (EC 4.2.1.22), encoded by 1138900.3.1402_5.peg or 1138900.3.438_8.peg. Rhea 10115; KEGG R01290; MetaNetX MNXR97019.
- L-cystathionine + Water → 2-Oxobutanoate + L-cysteine + Ammonium in the cytosol. Cystathionine G-Lyase (EC 4.4.1.1), encoded by OIC_RS07945. Rhea 14008; KEGG R01001; MetaNetX MNXR97012.
- L-cysteine + Water → Hydrogen sulfide + Ammonium + Pyruvate in the cytosol. Cysteine Desulfhydrase (EC 4.4.1.1), encoded by OIC_RS07945 or OIC_RS15460. MetaNetX MNXR82085.
- O-Acetyl-L-serine + Hydrogen sulfide → Acetate + L-cysteine + proton in the cytosol. cysteine synthase (EC 2.5.1.47), encoded by 1138900.3.1402_5.peg or 1138900.3.438_8.peg. MetaNetX MNXR30965.
- O-Acetyl-L-serine + Reduced thioredoxin + thiosulfate(2-) ⇌ Acetate + L-cysteine + proton + Sulfite + Oxidized thioredoxin in the cytosol. cysteine synthase (Thiosulfate) (EC 2.5.1.47), encoded by OIC_RS12555. MetaNetX MNXR82091.
- L-Methionine Sulfoxide + Reduced thioredoxin ⇌ Water + L-methionine + Oxidized thioredoxin in the cytosol. L-methionine-S-oxide reductase, reversible (EC 1.8.4.13, 1.8.4.14), encoded by OIC_RS18490 or OIC_RS13495 or OIC_RS07250 or OIC_RS16950. MetaNetX MNXR83306.
- ATP + Water + L-methionine → S-Adenosyl-L-methionine + hydrogenphosphate + Diphosphate in the cytosol. Methionine Adenosyltransferase (EC 2.5.1.6), encoded by OIC_RS17615. Rhea 21083; KEGG R00177; MetaNetX MNXR101407.
- 5 Methyltetrahydropteroyltri L glutamate + L-homocysteine → L-methionine + Tetrahydropteroyltri L glutamate in the cytosol. 5 methyltetrahydropteroyltriglutamate homocysteine S methyltransferase (EC 2.1.1.14), encoded by 1138900.3.1065_20.peg or 1138900.3.645_20.peg. MetaNetX MNXR7613.
- Acetyl-CoA + L-serine → O-Acetyl-L-serine + Coenzyme A in the cytosol. Serine acetyltransferase (EC 2.3.1.30), encoded by 1138900.3.2315_2.peg or 1138900.3.2335_1.peg or 1138900.3.445_3.peg. MetaNetX MNXR4808.
- L-serine → Ammonium + Pyruvate in the cytosol. L-Serine Ammonia-Lyase Ec:4.3.1.17, encoded by OIC_RS16350 and OIC_RS16355. MetaNetX MNXR84190.

Genes: OIC_RS08275, OIC_RS07945, OIC_RS15460, 1138900.3.1402_5.peg, 1138900.3.438_8.peg, OIC_RS12555, OIC_RS17615, OIC_RS18490, OIC_RS13495, OIC_RS07250, OIC_RS16950, 1138900.3.1065_20.peg, 1138900.3.645_20.peg, OIC_RS07940, 1138900.3.2315_2.peg, 1138900.3.2335_1.peg, 1138900.3.445_3.peg, OIC_RS16350, OIC_RS16355